AGORA2 Streptococcus mutans 2ST1: Inositol phosphate metabolism
Organism: Streptococcus mutans 2ST1
6 reactions and 6 genes.

1. ATP:1D-Myo-Inositol-1, 3, 4, 6-Tetrakisphosphate 5-Phosphotransferase (HMR_6568), EC 2.7.1.140
   ATP + myo-inositol 1,3,4,6-tetrakisphosphate(8-) => ADP + H+ + myo-inositol 1,3,4,5,6-pentakisphosphate(10-)  (cytosol)
   Genes: lacC or SMU29_RS02095 or SMU29_RS04690
   Rhea 12720; KEGG R03478

2. myo-Inositol-hexakisphosphate 6-phosphohydrolase (MINOHPPH)
   H2O + myo-inositol hexakisphosphate(12-) <=> myo-inositol 1,3,4,5,6-pentakisphosphate(10-) + phosphate  (cytosol)
   Genes: SMU29_RS08340

3. Myo-Inositol 1-Phosphatase (MI1PP), EC 3.1.3.25
   H2O + 1D-myo-inositol 1-phosphate(2-) => myo-inositol + phosphate  (cytosol)
   Genes: SMU29_RS03415
   Rhea 27673; KEGG R01185; MetaNetX MNXR101570

4. Myo-Inositol 3-Phosphatase (MI3PP), EC 3.1.3.25
   H2O + 1D-myo-inositol 3-phosphate(2-) => myo-inositol + phosphate  (cytosol)
   Genes: SMU29_RS03415
   Rhea 30742; KEGG R01187; MetaNetX MNXR101574

5. Myo-Inositol 4-Phosphatase (MI4PP), EC 3.1.3.25
   H2O + 1D-myo-inositol 4-phosphate(2-) => myo-inositol + phosphate  (cytosol)
   Genes: SMU29_RS03415
   Rhea 30738; KEGG R01186; MetaNetX MNXR101579

6. ATP:1-phosphatidyl-1D-myo-inositol-4-phosphate 5-phosphotransferase (PMIPPT)
   ATP + 1-phosphatidyl-1D-myo-inositol 4-phosphate(3-) <=> ADP + H+ + phosphatidylinositol 4,5-bisphosphate  (cytosol)
   Genes: I6L88_RS05300